# Inositol phosphate metabolism - Achromobacter sp. ES-001
KEGG pathway acha00562
Organism: Achromobacter sp. ES-001 (Prokaryotes > Bacteria > Betaproteobacteria > Achromobacter)
Genes are placed on KEGG's reference pathway by orthology. The organism may not use every step.
Class: Metabolism > Carbohydrate metabolism

Reactions:
* 1D-myo-Inositol 3-phosphate => myo-Inositol. 1D-myo-Inositol 3-phosphate + H2O <=> myo-Inositol + Orthophosphate (R01187, EC 3.1.3.25). Catalysed by myo-inositol-1(or 4)-monophosphatase: KYT87_03545, KYT87_19200.
* 1-Phosphatidyl-D-myo-inositol => Inositol 1-phosphate. 1-Phosphatidyl-D-myo-inositol + H2O <=> Inositol 1-phosphate + 1,2-Diacyl-sn-glycerol (R03332, EC 3.1.4.3). Catalysed by phospholipase C: KYT87_06345.
* Inositol 1-phosphate => myo-Inositol. Inositol 1-phosphate + H2O <=> myo-Inositol + Orthophosphate (R01185, EC 3.1.3.25). Catalysed by myo-inositol-1(or 4)-monophosphatase: KYT87_03545, KYT87_19200.
* myo-Inositol 4-phosphate => myo-Inositol. myo-Inositol 4-phosphate + H2O <=> myo-Inositol + Orthophosphate (R01186, EC 3.1.3.25). Catalysed by myo-inositol-1(or 4)-monophosphatase: KYT87_03545, KYT87_19200.
